One subsystem of KBase model GCF_000523235.1, a genome-scale metabolic model of Nocardia nova SH22a: 14 reactions and 18 genes.
The model file names no subsystems; reactions are grouped by the subsystem or pathway that their identifiers have in BiGG, VMH, KEGG or MetaCyc, so a group may be only a fragment of its pathway.

1. Nicotinamide ribonucleotide phosphohydrolase, EC 3.1.3.5
   H2O + Nicotinamide ribonucleotide -> Phosphate + N-Ribosylnicotinamide  (cytosol)
   Genes: NONO_RS10590

2. N-Ribosylnicotinamide:orthophosphate ribosyltransferase, EC 2.4.2.1
   Phosphate + N-Ribosylnicotinamide <-> H+ + Nicotinamide + Ribose 1-phosphate  (cytosol)
   Genes: NONO_RS05585

3. Nicotinamide amidohydrolase, EC 3.5.1.19, 3.5.1.4
   H2O + Nicotinamide -> NH3 + Niacin  (cytosol)
   Genes: NONO_RS06390

4. Nicotinate D-ribonucleoside:orthophosphate ribosyltransferase, EC 2.4.2.1
   Phosphate + Nicotinate D-ribonucleoside <-> H+ + Niacin + Ribose 1-phosphate  (cytosol)
   Genes: NONO_RS05585

5. Nicotinate D-ribonucleotide:diphosphate phosphoribosyltransferase, EC 2.4.2.11
   PPi + Nicotinate ribonucleotide <-> PRPP + Niacin  (cytosol)
   Genes: NONO_RS06395

6. Nicotinate-nucleotide:pyrophosphate phosphoribosyltransferase (carboxylating), EC 2.4.2.19
   H+ + PRPP + Quinolinate -> CO2 + PPi + Nicotinate ribonucleotide  (cytosol)
   Genes: NONO_RS12010

7. Nicotinate D-ribonucleotide phosphohydrolase, EC 3.1.3.5
   H2O + Nicotinate ribonucleotide -> Phosphate + Nicotinate D-ribonucleoside  (cytosol)
   Genes: NONO_RS10590

8. ATP:nicotinamide-nucleotide adenylyltransferase, EC 2.7.7.1, 2.7.7.18
   ATP + Nicotinate ribonucleotide <-> PPi + Deamido-NAD  (cytosol)
   Genes: NONO_RS28945

9. Deamido-NAD+:L-glutamine amido-ligase (AMP-forming), EC 6.3.5.1
   H2O + ATP + L-Glutamine + Deamido-NAD -> NAD + PPi + AMP + L-Glutamate + 2 H+  (cytosol)
   Genes: NONO_RS24115

10. deamido-NAD+:ammonia ligase (AMP-forming), EC 6.3.1.5, 6.3.5.1
   ATP + NH3 + Deamido-NAD -> NAD + PPi + AMP + 2 H+  (cytosol)
   Genes: NONO_RS09685 and NONO_RS24115

11. NADPH:NAD+ oxidoreductase (B-specific), EC 1.6.1.1, 1.6.1.2, 1.6.1.3
   NAD + NADPH <-> NADH + NADP  (cytosol)
   Genes: (NONO_RS05845 and NONO_RS05840 and NONO_RS06715 and NONO_RS23795 and NONO_RS23800) or (NONO_RS23790 and NONO_RS05850)

12. ATP:NAD+ 2'-phosphotransferase, EC 2.7.1.23
   ATP + NAD <-> NADP + ADP + H+  (cytosol)
   Genes: NONO_RS12845

13. L-aspartate:oxygen oxidoreductase, EC 1.4.3.16
   O2 + L-Aspartate -> H2O2 + H+ + Iminoaspartate  (cytosol)
   Genes: NONO_RS12005

14. glycerone phosphate:iminosuccinate alkyltransferase (cyclizing), EC 2.5.1.72
   Glycerone-phosphate + Iminoaspartate -> 2 H2O + Phosphate + Quinolinate  (cytosol)
   Genes: NONO_RS12000

Genes: NONO_RS12000, NONO_RS10590, NONO_RS24115, NONO_RS12010, NONO_RS06390, NONO_RS28945, NONO_RS05585, NONO_RS05845, NONO_RS05840, NONO_RS06715, NONO_RS23795, NONO_RS23800, NONO_RS23790, NONO_RS05850, NONO_RS06395, NONO_RS12845, NONO_RS12005, NONO_RS09685

Subsystem: Nicotinate and nicotinamide metabolism